# Metabolic pathways - Candidatus Nitrohelix vancouverensis (part 3 of 4)
KEGG pathway nva01100
Organism: Candidatus Nitrohelix vancouverensis (Prokaryotes > Bacteria > Nitrospinota > Nitrohelix)
The steps and any description are KEGG's general ones. This genome's genes are matched to them by orthology.
Only part of this genome's gene assignments is listed here.

[C10-C20 isoprenoid biosynthesis, bacteria (module M00364, partly present)]
(2) Geranyl diphosphate + Isopentenyl diphosphate <=> trans,trans-Farnesyl diphosphate. Geranyl diphosphate + Isopentenyl diphosphate <=> Diphosphate + trans,trans-Farnesyl diphosphate (R02003, EC 2.5.1.10). Catalysed by geranylgeranyl diphosphate synthase, type II: G3M78_14770.
(3) trans,trans-Farnesyl diphosphate + Isopentenyl diphosphate <=> Geranylgeranyl diphosphate. trans,trans-Farnesyl diphosphate + Isopentenyl diphosphate <=> Diphosphate + Geranylgeranyl diphosphate (R02061, EC 2.5.1.29). Catalysed by geranylgeranyl diphosphate synthase, type II: G3M78_14770.

[ADP-LDmanHep biosynthesis, sedoheptulose-7P => ADP-LDmanHep (module M00064, partly present)]
(1) Sedoheptulose 7-phosphate <=> D-glycero-beta-D-manno-Heptose 7-phosphate. Reaction R05645.
(2) D-glycero-beta-D-manno-Heptose 7-phosphate <=> D-glycero-beta-D-manno-Heptose 1,7-bisphosphate. ATP + D-glycero-beta-D-manno-Heptose 7-phosphate <=> ADP + D-glycero-beta-D-manno-Heptose 1,7-bisphosphate (R05646, EC 2.7.1.167). Catalysed by D-beta-D-heptose 7-phosphate kinase / D-beta-D-heptose 1-phosphate adenosyltransferase: rfaE1 (G3M78_00245).
(3) D-glycero-beta-D-manno-Heptose 1,7-bisphosphate <=> D-glycero-beta-D-manno-Heptose 1-phosphate. Reaction R05647.
(4) D-glycero-beta-D-manno-Heptose 1-phosphate <=> ADP-D-glycero-beta-D-manno-heptose. ATP + D-glycero-beta-D-manno-Heptose 1-phosphate <=> Diphosphate + ADP-D-glycero-beta-D-manno-heptose (R05644, EC 2.7.7.70). Catalysed by D-beta-D-heptose 7-phosphate kinase / D-beta-D-heptose 1-phosphate adenosyltransferase: rfaE1.
(5) ADP-D-glycero-beta-D-manno-heptose <=> ADP-L-glycero-beta-D-manno-heptose (R05176, EC 5.1.3.20). Catalysed by ADP-L-glycero-D-manno-heptose 6-epimerase: rfaD (G3M78_00250).

[C1-unit interconversion, prokaryotes (module M00140, partly present)]
(1) Tetrahydrofolate <=> 5,10-Methylenetetrahydrofolate. Reaction R00945.
(2) 5,10-Methylenetetrahydrofolate <=> 5,10-Methenyltetrahydrofolate. 5,10-Methylenetetrahydrofolate + NADP+ <=> 5,10-Methenyltetrahydrofolate + NADPH (R01220, EC 1.5.1.5). Catalysed by methylenetetrahydrofolate dehydrogenase (NADP+) / methenyltetrahydrofolate cyclohydrolase: folD (G3M78_00700).
(3) 5,10-Methenyltetrahydrofolate <=> 10-Formyltetrahydrofolate. 5,10-Methenyltetrahydrofolate + H2O <=> 10-Formyltetrahydrofolate + H+ (R01655, EC 3.5.4.9). Catalysed by methylenetetrahydrofolate dehydrogenase (NADP+) / methenyltetrahydrofolate cyclohydrolase: folD.
(4) 10-Formyltetrahydrofolate <=> Tetrahydrofolate. Tetrahydrofolate + Formate + ATP <=> ADP + Orthophosphate + 10-Formyltetrahydrofolate (R00943, EC 6.3.4.3). Catalysed by formate--tetrahydrofolate ligase: G3M78_04790.

[Glycine cleavage system (module M00621, partly present)]
(1) Glycine + Lipoylprotein <=> [Protein]-S8-aminomethyldihydrolipoyllysine + CO2. Reaction R03425.
(2) [Protein]-S8-aminomethyldihydrolipoyllysine + Tetrahydrofolate <=> Dihydrolipoylprotein + 5,10-Methylenetetrahydrofolate + Ammonia (R04125, EC 2.1.2.10). Catalysed by glycine cleavage system T protein (aminomethyltransferase): gcvT (G3M78_00960).
(3) Dihydrolipoylprotein <=> Lipoylprotein. Dihydrolipoylprotein + NAD+ <=> Lipoylprotein + NADH + H+ (R03815, EC 1.8.1.4). Catalysed by dihydrolipoyl dehydrogenase: lpdA, G3M78_11995.
(4) From the substrate of step 2: Glycine + Tetrahydrofolate <=> Ammonia + 5,10-Methylenetetrahydrofolate. Glycine + Tetrahydrofolate + NAD+ <=> 5,10-Methylenetetrahydrofolate + Ammonia + CO2 + NADH + H+ (R01221, EC 1.4.1.27). Catalysed by dihydrolipoyl dehydrogenase: lpdA, G3M78_11995; glycine cleavage system T protein (aminomethyltransferase): gcvT; glycine cleavage system H protein: gcvH (G3M78_00965).

[Thiamine salvage pathway, HMP/HET => TMP (module M00899, partly present)]
(1) 5-(2-Hydroxyethyl)-4-methylthiazole <=> 4-Methyl-5-(2-phosphooxyethyl)thiazole. Reaction R04448.
(2) New starting compound: 4-Amino-5-hydroxymethyl-2-methylpyrimidine <=> 4-Amino-2-methyl-5-(phosphooxymethyl)pyrimidine. ATP + 4-Amino-5-hydroxymethyl-2-methylpyrimidine <=> ADP + 4-Amino-2-methyl-5-(phosphooxymethyl)pyrimidine (R03471, EC 2.7.1.49). Catalysed by hydroxymethylpyrimidine kinase / phosphomethylpyrimidine kinase / thiamine-phosphate diphosphorylase: thiD.
(3) 4-Amino-2-methyl-5-(phosphooxymethyl)pyrimidine <=> 4-Amino-5-hydroxymethyl-2-methylpyrimidine diphosphate. Reaction R04509 (thiD), as in step 7 of module M00895.
(4) 4-Amino-5-hydroxymethyl-2-methylpyrimidine diphosphate + 4-Methyl-5-(2-phosphooxyethyl)thiazole <=> Thiamin monophosphate. 4-Amino-5-hydroxymethyl-2-methylpyrimidine diphosphate + 4-Methyl-5-(2-phosphooxyethyl)thiazole <=> Diphosphate + Thiamin monophosphate (R03223, EC 2.5.1.3). Catalysed by thiamine-phosphate pyrophosphorylase: G3M78_00620; hydroxymethylpyrimidine kinase / phosphomethylpyrimidine kinase / thiamine-phosphate diphosphorylase: thiD.

[UDP-GalNAc biosynthesis, Fru-6P => UDP-GalNAc (module M01002, partly present)]
(1) D-Fructose 6-phosphate <=> D-Glucosamine 6-phosphate. Reaction R00768 (glmS), as in step 1 of module M00909.
(2) D-Glucosamine 6-phosphate <=> D-Galactosamine 6-phosphate. Reaction R12220.
(3) D-Galactosamine 6-phosphate <=> alpha-D-Galactosamine 1-phosphate. Reaction R12221.
(4) alpha-D-Galactosamine 1-phosphate <=> N-Acetyl-alpha-D-galactosamine 1-phosphate. Acetyl-CoA + alpha-D-Galactosamine 1-phosphate <=> CoA + N-Acetyl-alpha-D-galactosamine 1-phosphate (R12242, EC 2.3.1.276). Catalysed by UDP-N-acetylglucosamine diphosphorylase / glucose-1-phosphate thymidylyltransferase / UDP-N-acetylgalactosamine diphosphorylase / glucosamine-1-phosphate N-acetyltransferase / galactosamine-1-phosphate N-acetyltransferase: G3M78_13570.
(5) N-Acetyl-alpha-D-galactosamine 1-phosphate <=> UDP-N-acetyl-D-galactosamine. UTP + N-Acetyl-alpha-D-galactosamine 1-phosphate <=> Diphosphate + UDP-N-acetyl-D-galactosamine (R10183, EC 2.7.7.83). Catalysed by UDP-N-acetylglucosamine diphosphorylase / glucose-1-phosphate thymidylyltransferase / UDP-N-acetylgalactosamine diphosphorylase / glucosamine-1-phosphate N-acetyltransferase / galactosamine-1-phosphate N-acetyltransferase: G3M78_13570.

[Serine biosynthesis, glycerate-3P => serine (module M00020, partly present)]
(1) 3-Phospho-D-glycerate <=> 3-Phosphonooxypyruvate. 3-Phospho-D-glycerate + NAD+ <=> 3-Phosphonooxypyruvate + NADH + H+ (R01513, EC 1.1.1.95). Catalysed by D-3-phosphoglycerate dehydrogenase / 2-oxoglutarate reductase: G3M78_06575.
(2) 3-Phosphonooxypyruvate <=> O-Phospho-L-serine. Reaction R04173.
(3) O-Phospho-L-serine <=> L-Serine. O-Phospho-L-serine + H2O <=> L-Serine + Orthophosphate (R00582, EC 3.1.3.3). Catalysed by phosphoserine phosphatase: serB (G3M78_12160); phosphoserine / homoserine phosphotransferase: thrH.

[Tyrosine biosynthesis, chorismate => arogenate => tyrosine (module M00040, partly present)]
(1) Chorismate <=> Prephenate (R01715, EC 5.4.99.5). Catalysed by chorismate mutase / prephenate dehydratase: pheA (G3M78_03500).
(2) Prephenate <=> L-Arogenate. Reaction R01731.
(3) L-Arogenate <=> L-Tyrosine. L-Arogenate + NAD+ <=> L-Tyrosine + CO2 + NADH + H+ (R00732, EC 1.3.1.43). Catalysed by cyclohexadieny/prephenate dehydrogenase: G3M78_03505.

[CMP-KDO biosynthesis, ribulose-5P => CMP-KDO (module M00063, partly present)]
(1) D-Ribulose 5-phosphate <=> D-Arabinose 5-phosphate. Reaction R01530.
(2) D-Arabinose 5-phosphate <=> 3-Deoxy-D-manno-octulosonate 8-phosphate. 3-Deoxy-D-manno-octulosonate 8-phosphate + Orthophosphate <=> Phosphoenolpyruvate + D-Arabinose 5-phosphate + H2O (R03254, EC 2.5.1.55). Catalysed by 2-dehydro-3-deoxyphosphooctonate aldolase (KDO 8-P synthase): kdsA (G3M78_14290).
(3) 3-Deoxy-D-manno-octulosonate 8-phosphate <=> 3-Deoxy-D-manno-octulosonate. Reaction R03350.
(4) 3-Deoxy-D-manno-octulosonate <=> CMP-3-deoxy-D-manno-octulosonate. CTP + 3-Deoxy-D-manno-octulosonate <=> Diphosphate + CMP-3-deoxy-D-manno-octulosonate (R03351, EC 2.7.7.38). Catalysed by 3-deoxy-manno-octulosonate cytidylyltransferase (CMP-KDO synthetase): kdsB (G3M78_11500).

[Lipoic acid biosynthesis, plants and bacteria, octanoyl-ACP => dihydrolipoyl-E2/H (module M00881, partly present)]
(1) Octanoyl-[acp] <=> [Lipoyl-carrier protein E2]-N6-octanoyl-L-lysine. Reaction R12427.
(2) [Lipoyl-carrier protein E2]-N6-octanoyl-L-lysine <=> Enzyme N6-(dihydrolipoyl)lysine. [Lipoyl-carrier protein E2]-N6-octanoyl-L-lysine + [Fe-S] cluster scaffold protein carrying a [4Fe-4S]2+ cluster + 2 S-Adenosyl-L-methionine + 2 Reduced [2Fe-2S] ferredoxin + 8 H+ <=> Enzyme N6-(dihydrolipoyl)lysine + [Fe-S] cluster scaffold protein + 2 Hydrogen sulfide + 4 Fe2+ + 2 L-Methionine + 2 5'-Deoxyadenosine + 2 Oxidized [2Fe-2S] ferredoxin (R12423, EC 2.8.1.8). Catalysed by lipoyl synthase: lipA (G3M78_11485).
(3) From the substrate of step 1: Octanoyl-[acp] <=> [Glycine cleavage system H]-N6-octanoyl-L-lysine. Reaction R12428.
(4) [Glycine cleavage system H]-N6-octanoyl-L-lysine <=> Dihydrolipoylprotein. [Glycine cleavage system H]-N6-octanoyl-L-lysine + [Fe-S] cluster scaffold protein carrying a [4Fe-4S]2+ cluster + 2 S-Adenosyl-L-methionine + 2 Reduced [2Fe-2S] ferredoxin + 8 H+ <=> Dihydrolipoylprotein + [Fe-S] cluster scaffold protein + 2 Hydrogen sulfide + 4 Fe2+ + 2 L-Methionine + 2 5'-Deoxyadenosine + 2 Oxidized [2Fe-2S] ferredoxin (R12424, EC 2.8.1.8). Catalysed by lipoyl synthase: lipA.

[Guanine ribonucleotide degradation, GMP => Urate (module M00959, partly present)]
(1) GMP <=> Guanosine. GMP + H2O <=> Guanosine + Orthophosphate (R01227, EC 3.1.3.5). Catalysed by 5'/3'-nucleotidase: surE.
(2) Guanosine <=> Guanine. Guanosine + Orthophosphate <=> Guanine + alpha-D-Ribose 1-phosphate (R02147, EC 2.4.2.1, 2.4.2.15). Catalysed by purine-nucleoside/S-methyl-5'-thioadenosine phosphorylase / adenosine deaminase: pgeF; guanosine phosphorylase: G3M78_03720.
(3) Guanine <=> Xanthine. Reaction R01676.
(4) Xanthine <=> Urate. Reaction R02103 or R02107.

[CDP-Abe biosynthesis, Glc-1P => CDP-Abe (module M01030, partly present)]
(1) D-Glucose 1-phosphate <=> CDP-glucose. CTP + D-Glucose 1-phosphate <=> Diphosphate + CDP-glucose (R00956, EC 2.7.7.33). Catalysed by glucose-1-phosphate cytidylyltransferase: rfbF (G3M78_01180).
(2) CDP-glucose <=> CDP-4-dehydro-6-deoxy-D-glucose. CDP-glucose <=> CDP-4-dehydro-6-deoxy-D-glucose + H2O (R02426, EC 4.2.1.45). Catalysed by CDP-glucose 4,6-dehydratase: rfbG (G3M78_01185).
(3) CDP-4-dehydro-6-deoxy-D-glucose <=> CDP-4-dehydro-3,6-dideoxy-D-glucose. Reaction R03391 or R03392.
(4) CDP-4-dehydro-3,6-dideoxy-D-glucose <=> CDP-abequose. Reaction R08711.

[Further reactions]
* 3-Oxohexanoyl-CoA <=> Butanoyl-CoA + Acetyl-CoA. Acetyl-CoA + Butanoyl-CoA <=> CoA + 3-Oxohexanoyl-CoA (R01177, EC 2.3.1.9). Catalysed by acetyl-CoA C-acetyltransferase: G3M78_02490.
* Acetoacetyl-CoA <=> Acetyl-CoA. 2 Acetyl-CoA <=> CoA + Acetoacetyl-CoA (R00238, EC 2.3.1.9). Catalysed by acetyl-CoA C-acetyltransferase: G3M78_02490.
* Acetyl-CoA <=> Malonyl-CoA. ATP + Acetyl-CoA + HCO3- <=> ADP + Orthophosphate + Malonyl-CoA (R00742, EC 6.4.1.2). Catalysed by acetyl-CoA carboxylase carboxyl transferase subunit alpha: G3M78_15010; acetyl-CoA carboxylase carboxyl transferase subunit beta: G3M78_12370.
* Malonyl-CoA + Acyl-carrier protein <=> Malonyl-[acyl-carrier protein]. Malonyl-CoA + Acyl-carrier protein <=> CoA + Malonyl-[acyl-carrier protein] (R01626, EC 2.3.1.39). Catalysed by [acyl-carrier-protein] S-malonyltransferase: fabD (G3M78_10855).
* 4-Hydroxy-2-oxopentanoate <=> Pyruvate + Acetaldehyde. Acetaldehyde + Pyruvate <=> 4-Hydroxy-2-oxopentanoate (R00750, EC 4.1.3.39). Catalysed by 4-hydroxy 2-oxovalerate aldolase: G3M78_10930.
* Pyruvate <=> Phosphoenolpyruvate. ATP + Pyruvate + Orthophosphate <=> AMP + Phosphoenolpyruvate + Diphosphate (R00206, EC 2.7.9.1). Catalysed by pyruvate, orthophosphate dikinase: G3M78_02840.
* 2-Oxoglutarate <=> L-Glutamate. L-Glutamate + NADP+ + H2O <=> 2-Oxoglutarate + Ammonia + NADPH + H+ (R00248, EC 1.4.1.4). Catalysed by glutamate dehydrogenase (NADP+): gdhA (G3M78_02855).
* D-Ribose 5-phosphate <=> D-Ribulose 5-phosphate (R01056, EC 5.3.1.6). Catalysed by ribose 5-phosphate isomerase B: rpiB (G3M78_11180).
* D-Xylulose 5-phosphate <=> D-Ribulose 5-phosphate. D-Ribulose 5-phosphate <=> D-Xylulose 5-phosphate (R01529, EC 5.1.3.1). Catalysed by ribulose-phosphate 3-epimerase: G3M78_10485.
* 6-(Hydroxymethyl)-7,8-dihydropterin <=> 6-Hydroxymethyl-7,8-dihydropterin diphosphate. ATP + 6-(Hydroxymethyl)-7,8-dihydropterin <=> AMP + 6-Hydroxymethyl-7,8-dihydropterin diphosphate (R03503, EC 2.7.6.3). Catalysed by 2-amino-4-hydroxy-6-hydroxymethyldihydropteridine diphosphokinase: folK (G3M78_09490).
* 6-(Hydroxymethyl)-7,8-dihydropterin <=> Dihydropteroate. 6-(Hydroxymethyl)-7,8-dihydropterin + 4-Aminobenzoate <=> Dihydropteroate + H2O (R03066, EC 2.5.1.15). Catalysed by dihydropteroate synthase: folP (G3M78_12040).
* 6-Hydroxymethyl-7,8-dihydropterin diphosphate <=> Dihydropteroate. 6-Hydroxymethyl-7,8-dihydropterin diphosphate + 4-Aminobenzoate <=> Diphosphate + Dihydropteroate (R03067, EC 2.5.1.15). Catalysed by dihydropteroate synthase: folP.
* Dihydropteroate <=> Dihydrofolate. ATP + Dihydropteroate + L-Glutamate <=> ADP + Orthophosphate + Dihydrofolate (R02237, EC 6.3.2.12, 6.3.2.17). Catalysed by dihydrofolate synthase / folylpolyglutamate synthase: G3M78_11750.
* 5'-Methylthioadenosine <=> 5-Methylthio-D-ribose. 5'-Methylthioadenosine + H2O <=> Adenine + 5-Methylthio-D-ribose (R01401, EC 3.2.2.9). Catalysed by adenosylhomocysteine nucleosidase: G3M78_14300.
* 5'-Methylthioadenosine <=> S-Methyl-5-thio-D-ribose 1-phosphate. 5'-Methylthioadenosine + Orthophosphate <=> Adenine + S-Methyl-5-thio-D-ribose 1-phosphate (R01402, EC 2.4.2.28). Catalysed by 5'-methylthioadenosine phosphorylase: mtnP (G3M78_10610); purine-nucleoside/S-methyl-5'-thioadenosine phosphorylase / adenosine deaminase: pgeF.
* S-Methyl-5-thio-D-ribose 1-phosphate <=> S-Methyl-5-thio-D-ribulose 1-phosphate (R04420, EC 5.3.1.23). Catalysed by methylthioribose-1-phosphate isomerase: mtnA (G3M78_14335).
* Uroporphyrinogen III <=> Precorrin 2. 2 S-Adenosyl-L-methionine + Uroporphyrinogen III <=> 2 S-Adenosyl-L-homocysteine + Precorrin 2 (R03194, EC 2.1.1.107). Catalysed by uroporphyrinogen III methyltransferase / synthase: cobA.
* GTP <=> 2,5-Diamino-6-(5-phospho-D-ribosylamino)pyrimidin-4(3H)-one. GTP + 4 H2O <=> Formate + 2,5-Diamino-6-(5-phospho-D-ribosylamino)pyrimidin-4(3H)-one + 2 Orthophosphate (R00425, EC 3.5.4.25). Catalysed by 3,4-dihydroxy 2-butanone 4-phosphate synthase / GTP cyclohydrolase II: G3M78_08710.
* 2,5-Diamino-6-(5-phospho-D-ribosylamino)pyrimidin-4(3H)-one <=> 5-Amino-6-(5'-phosphoribosylamino)uracil. 2,5-Diamino-6-(5-phospho-D-ribosylamino)pyrimidin-4(3H)-one + H2O <=> 5-Amino-6-(5'-phosphoribosylamino)uracil + Ammonia (R03459, EC 3.5.4.26). Catalysed by diaminohydroxyphosphoribosylaminopyrimidine deaminase / 5-amino-6-(5-phosphoribosylamino)uracil reductase: ribD (G3M78_08700).
* 5-Amino-6-(5'-phosphoribosylamino)uracil <=> 5-Amino-6-(5'-phospho-D-ribitylamino)uracil. 5-Amino-6-(5'-phospho-D-ribitylamino)uracil + NADP+ <=> 5-Amino-6-(5'-phosphoribosylamino)uracil + NADPH + H+ (R03458, EC 1.1.1.193). Catalysed by diaminohydroxyphosphoribosylaminopyrimidine deaminase / 5-amino-6-(5-phosphoribosylamino)uracil reductase: ribD.
* D-Ribulose 5-phosphate <=> L-3,4-Dihydroxybutan-2-one 4-phosphate. D-Ribulose 5-phosphate <=> L-3,4-Dihydroxybutan-2-one 4-phosphate + Formate (R07281, EC 4.1.99.12). Catalysed by 3,4-dihydroxy 2-butanone 4-phosphate synthase / GTP cyclohydrolase II: G3M78_08710.
* Riboflavin <=> FMN. ATP + Riboflavin <=> ADP + FMN (R00549, EC 2.7.1.26). Catalysed by riboflavin kinase / FMN adenylyltransferase: G3M78_03330.
* FMN <=> FAD. ATP + FMN <=> Diphosphate + FAD (R00161, EC 2.7.7.2). Catalysed by riboflavin kinase / FMN adenylyltransferase: G3M78_03330.
* Demethylmenaquinol <=> Menaquinol. Demethylmenaquinol + S-Adenosyl-L-methionine <=> Menaquinol + S-Adenosyl-L-homocysteine (R09736, EC 2.1.1.163). Catalysed by demethylmenaquinone methyltransferase / 2-methoxy-6-polyprenyl-1,4-benzoquinol methylase: ubiE (G3M78_11090).
* 4-Hydroxybenzoate + all-trans-Polyprenyl diphosphate <=> 4-Hydroxy-3-polyprenylbenzoate. all-trans-Polyprenyl diphosphate + 4-Hydroxybenzoate <=> 4-Hydroxy-3-polyprenylbenzoate + Diphosphate (R05000, EC 2.5.1.39). Catalysed by 4-hydroxybenzoate polyprenyltransferase: ubiA (G3M78_10090).
* 4-Hydroxy-3-polyprenylbenzoate <=> 2-Polyprenylphenol. 2-Polyprenylphenol + CO2 <=> 4-Hydroxy-3-polyprenylbenzoate (R04985, EC 4.1.1.98). Catalysed by 4-hydroxy-3-polyprenylbenzoate decarboxylase: G3M78_09145.
* 2-Methoxy-6-all-trans-polyprenyl-1,4-benzoquinol <=> 5-Methoxy-2-methyl-3-(all-trans-polyprenyl)benzene-1,4-diol. S-Adenosyl-L-methionine + 2-Methoxy-6-all-trans-polyprenyl-1,4-benzoquinol <=> S-Adenosyl-L-homocysteine + 5-Methoxy-2-methyl-3-(all-trans-polyprenyl)benzene-1,4-diol (R09737, EC 2.1.1.201). Catalysed by demethylmenaquinone methyltransferase / 2-methoxy-6-polyprenyl-1,4-benzoquinol methylase: ubiE.
* 3,4-Dihydroxy-L-phenylalanine <=> 4,5-seco-Dopa. 3,4-Dihydroxy-L-phenylalanine + Oxygen <=> 4,5-seco-Dopa (R08836, EC 1.13.11.-). Catalysed by 4,5-DOPA dioxygenase extradiol: ygiD (G3M78_08330).
* L-Leucine <=> 4-Methyl-2-oxopentanoate. L-Leucine + 2-Oxoglutarate <=> 4-Methyl-2-oxopentanoate + L-Glutamate (R01090, EC 2.6.1.42). Catalysed by branched-chain amino acid aminotransferase: G3M78_11025.
* Oxaloacetate <=> L-Aspartate. L-Aspartate + 2-Oxoglutarate <=> Oxaloacetate + L-Glutamate (R00355, EC 2.6.1.1). Catalysed by aspartate aminotransferase: G3M78_05440.
* Indoleglycerol phosphate <=> Indole. Indoleglycerol phosphate <=> Indole + D-Glyceraldehyde 3-phosphate (R02340, EC 4.2.1.20). Catalysed by tryptophan synthase beta chain: trpB.
* 3-Methyl-2-oxobutanoic acid <=> 2-Dehydropantoate. 5,10-Methylenetetrahydrofolate + 3-Methyl-2-oxobutanoic acid + H2O <=> Tetrahydrofolate + 2-Dehydropantoate (R01226, EC 2.1.2.11). Catalysed by 3-methyl-2-oxobutanoate hydroxymethyltransferase: panB (G3M78_10425).
* Nitrite <=> Nitric oxide. Nitric oxide + H2O + Ferricytochrome c <=> Nitrite + Ferrocytochrome c + H+ (R00783, EC 1.7.2.1). Catalysed by nitrite reductase (NO-forming): nirK (G3M78_02650), nirK (G3M78_06380).
* Nitrite <=> Nitric oxide. Nitric oxide + H2O + Oxidized azurin <=> Nitrite + Reduced azurin + H+ (R00785, EC 1.7.2.1). Catalysed by nitrite reductase (NO-forming): nirK.
* Acetate <=> Acetyl-CoA. ATP + Acetate + CoA <=> AMP + Diphosphate + Acetyl-CoA (R00235, EC 6.2.1.1). Catalysed by acetyl-CoA synthetase: acs (G3M78_10785).
* 5,10-Methylenetetrahydrofolate <=> 5-Methyltetrahydrofolate. 5-Methyltetrahydrofolate + NAD+ <=> 5,10-Methylenetetrahydrofolate + NADH + H+ (R07168, EC 1.5.1.54). Catalysed by methylenetetrahydrofolate reductase (NADH): metF (G3M78_11960).
* O-Phospho-4-hydroxy-L-threonine <=> 2-Amino-3-oxo-4-phosphonooxybutyrate. O-Phospho-4-hydroxy-L-threonine + NAD+ <=> 2-Amino-3-oxo-4-phosphonooxybutyrate + NADH + H+ (R05681, EC 1.1.1.262). Catalysed by 4-hydroxythreonine-4-phosphate dehydrogenase: pdxA (G3M78_06210).
* 2-Amino-3-oxo-4-phosphonooxybutyrate <=> 3-Amino-2-oxopropyl phosphate. 2-Amino-3-oxo-4-phosphonooxybutyrate <=> 3-Amino-2-oxopropyl phosphate + CO2 (R07406, EC 1.1.1.262). Catalysed by 4-hydroxythreonine-4-phosphate dehydrogenase: pdxA.
* Phosphoenolpyruvate <=> 3-Phosphonopyruvate (R00661, EC 5.4.2.9). Catalysed by phosphoenolpyruvate phosphomutase / 2-hydroxyethylphosphonate cytidylyltransferase: aepX (G3M78_13645).
* 3-Phosphonopyruvate <=> Phosphonoacetaldehyde. 3-Phosphonopyruvate <=> Phosphonoacetaldehyde + CO2 (R04053, EC 4.1.1.82). Catalysed by phosphonopyruvate decarboxylase: aepY (G3M78_03285).
* 2-Hydroxyethylphosphonate <=> Cytidine 5'-{[hydroxy(2-hydroxyethyl)phosphonoyl]phosphate}. 2-Hydroxyethylphosphonate + CTP <=> Cytidine 5'-{[hydroxy(2-hydroxyethyl)phosphonoyl]phosphate} + Diphosphate (R12498, EC 2.7.7.104). Catalysed by phosphoenolpyruvate phosphomutase / 2-hydroxyethylphosphonate cytidylyltransferase: aepX.
* UDP-N-acetyl-alpha-D-glucosamine <=> UDP-2-acetamido-2,6-dideoxy-beta-L-arabino-hexos-4-ulose. UDP-N-acetyl-alpha-D-glucosamine <=> UDP-2-acetamido-2,6-dideoxy-beta-L-arabino-hexos-4-ulose + H2O (R09697, EC 4.2.1.115). Catalysed by UDP-N-acetylglucosamine 4,6-dehydratase: pseB (G3M78_01060).
* UDP-2-acetamido-4-(D-alanylamino)-2,4,6-trideoxy-alpha-D-glucopyranose <=> UDP-2-acetamido-4-(D-alanylamino)-2,4,6-trideoxy-alpha-D-mannopyranose (R12558, EC 5.1.3.-). Catalysed by UDP-2-acetamido-4-(D-alanylamino)-2,4,6-trideoxy-alpha-D-glucose 2-epimerase: neuC (G3M78_01135).
* 5-N-Acetyl-7-N-(D-alanyl)-legionaminic acid <=> CMP-5-N-acetyl-7-N-(D-alanyl)-legionaminic acid. 5-N-Acetyl-7-N-(D-alanyl)-legionaminic acid + CTP <=> CMP-5-N-acetyl-7-N-(D-alanyl)-legionaminic acid + Diphosphate (R12562, EC 2.7.7.-). Catalysed by 5-N-acetyl-7-N-(D-alanyl)-legionaminic acid cytidylyltransferase: G3M78_01110.
* Orotidine 5'-phosphate <=> UMP. Orotidine 5'-phosphate <=> UMP + CO2 (R00965, EC 4.1.1.23). Catalysed by orotidine-5'-phosphate decarboxylase: pyrF (G3M78_05580).
* L-Histidine <=> Urocanate. L-Histidine <=> Urocanate + Ammonia (R01168, EC 4.3.1.3). Catalysed by histidine ammonia-lyase: hutH (G3M78_02915).
* 8-Amino-7-oxononanoate <=> 7,8-Diaminononanoate. S-Adenosyl-L-methionine + 8-Amino-7-oxononanoate <=> S-Adenosyl-4-methylthio-2-oxobutanoate + 7,8-Diaminononanoate (R03231, EC 2.6.1.62). Catalysed by adenosylmethionine---8-amino-7-oxononanoate aminotransferase: bioA (G3M78_13350).
* 7,8-Diaminononanoate <=> Dethiobiotin. ATP + 7,8-Diaminononanoate + CO2 <=> ADP + Orthophosphate + Dethiobiotin (R03182, EC 6.3.3.3). Catalysed by dethiobiotin synthetase: bioD (G3M78_13720).
* Starch <=> Maltodextrin. Starch + n H2O <=> (n+1) Maltodextrin (R11261, EC 3.2.1.68). Catalysed by isoamylase: glgX (G3M78_01320).
* S-Adenosyl-L-homocysteine <=> S-Ribosyl-L-homocysteine. S-Adenosyl-L-homocysteine + H2O <=> S-Ribosyl-L-homocysteine + Adenine (R00194, EC 3.2.2.9). Catalysed by adenosylhomocysteine nucleosidase: G3M78_14300.
* 7,8-Dihydroneopterin 3'-triphosphate <=> 6-Pyruvoyltetrahydropterin. 7,8-Dihydroneopterin 3'-triphosphate <=> 6-Pyruvoyltetrahydropterin + Triphosphate (R04286, EC 4.2.3.12). Catalysed by 6-pyruvoyltetrahydropterin/6-carboxytetrahydropterin synthase: G3M78_08820, G3M78_13345.
* 3-[(1-Carboxyvinyl)oxy]benzoate <=> 6-Amino-6-deoxyfutalosine. S-Adenosyl-L-methionine + 3-[(1-Carboxyvinyl)oxy]benzoate + H2O <=> 6-Amino-6-deoxyfutalosine + L-Methionine + HCO3- (R10667, EC 2.5.1.120). Catalysed by aminodeoxyfutalosine synthase: mqnE (G3M78_10095).
* Dehypoxanthine futalosine <=> Cyclic dehypoxanthine futalosine. Dehypoxanthine futalosine + S-Adenosyl-L-methionine <=> Cyclic dehypoxanthine futalosine + 5'-Deoxyadenosine + L-Methionine (R08588, EC 1.21.98.1). Catalysed by cyclic dehypoxanthinyl futalosine synthase: mqnC (G3M78_06180).
* (2R)-3-Sulfolactate <=> 3-Sulfopyruvate. (2R)-3-Sulfolactate + NAD+ <=> 3-Sulfopyruvate + NADH + H+ (R07136, EC 1.1.1.37). Catalysed by malate dehydrogenase: mdh.
* L-Tyrosine <=> 3-(4-Hydroxyphenyl)pyruvate. L-Tyrosine + 2-Oxoglutarate <=> 3-(4-Hydroxyphenyl)pyruvate + L-Glutamate (R00734, EC 2.6.1.1, 2.6.1.9). Catalysed by histidinol-phosphate aminotransferase: hisC; aspartate aminotransferase: G3M78_05440.
* Homogentisate <=> 4-Maleylacetoacetate. Homogentisate + Oxygen <=> 4-Maleylacetoacetate (R02519, EC 1.13.11.5). Catalysed by homogentisate 1,2-dioxygenase: G3M78_02480.
* 8-Amino-7-(carboxyamino)nonanoate <=> Dethiobiotin. 8-Amino-7-(carboxyamino)nonanoate + ATP <=> Dethiobiotin + ADP + Orthophosphate (R12934, EC 6.3.3.3). Catalysed by dethiobiotin synthetase: bioD.
* UDP-N-acetyl-alpha-D-glucosamine <=> UDP-N-acetyl-2-amino-2-deoxy-D-glucuronate. UDP-N-acetyl-alpha-D-glucosamine + 2 NAD+ + H2O <=> UDP-N-acetyl-2-amino-2-deoxy-D-glucuronate + 2 NADH + 2 H+ (R00421, EC 1.1.1.136). Catalysed by UDP-N-acetyl-D-glucosamine dehydrogenase: G3M78_08050.
* S-Adenosyl-L-homocysteine <=> L-Homocysteine. S-Adenosyl-L-homocysteine + H2O <=> Adenosine + L-Homocysteine (R00192, EC 3.13.2.1). Catalysed by adenosylhomocysteinase: G3M78_12130.
* UDP <=> UTP. ATP + UDP <=> ADP + UTP (R00156, EC 2.7.4.6). Catalysed by nucleoside-diphosphate kinase: ndk.
* CTP <=> CDP. ATP + CDP <=> ADP + CTP (R00570, EC 2.7.4.6). Catalysed by nucleoside-diphosphate kinase: ndk.
* 1D-myo-Inositol 3-phosphate <=> myo-Inositol. 1D-myo-Inositol 3-phosphate + H2O <=> myo-Inositol + Orthophosphate (R01187, EC 3.1.3.25). Catalysed by myo-inositol-1(or 4)-monophosphatase: G3M78_13185.
* L-Arginine <=> Agmatine. L-Arginine <=> Agmatine + CO2 (R00566, EC 4.1.1.19). Catalysed by arginine decarboxylase: speA (G3M78_13180).
* D-erythro-3-Methylmalate <=> 2-Oxobutanoate. 2-Oxobutanoate + CO2 + NADH + H+ <=> D-erythro-3-Methylmalate + NAD+ (R00994, EC 1.1.1.85). Catalysed by 3-isopropylmalate dehydrogenase: leuB.
* UDP-alpha-D-galactose <=> UDP-glucose. UDP-glucose <=> UDP-alpha-D-galactose (R00291, EC 5.1.3.2). Catalysed by UDP-glucose 4-epimerase: G3M78_01175, G3M78_07375, G3M78_08790.
* (S)-1-Pyrroline-5-carboxylate <=> L-Proline. L-Proline + NAD+ <=> (S)-1-Pyrroline-5-carboxylate + NADH + H+ (R01248, EC 1.5.1.2). Catalysed by pyrroline-5-carboxylate reductase: proC.
* Prephenate <=> Phenylpyruvate. Prephenate <=> Phenylpyruvate + H2O + CO2 (R01373, EC 4.2.1.51). Catalysed by chorismate mutase / prephenate dehydratase: pheA.
* Phenylpyruvate <=> L-Phenylalanine. L-Phenylalanine + 2-Oxoglutarate <=> Phenylpyruvate + L-Glutamate (R00694, EC 2.6.1.1, 2.6.1.9). Catalysed by histidinol-phosphate aminotransferase: hisC; aspartate aminotransferase: G3M78_05440.
* Prephenate <=> 3-(4-Hydroxyphenyl)pyruvate. Prephenate + NAD+ <=> 3-(4-Hydroxyphenyl)pyruvate + CO2 + NADH + H+ (R01728, EC 1.3.1.12). Catalysed by cyclohexadieny/prephenate dehydrogenase: G3M78_03505.
* L-Ornithine <=> D-Ornithine (R00672, EC 5.1.1.12). Catalysed by ornithine racemase: G3M78_08265.
* L-Arogenate <=> L-Phenylalanine. L-Arogenate <=> L-Phenylalanine + H2O + CO2 (R00691, EC 4.2.1.51). Catalysed by chorismate mutase / prephenate dehydratase: pheA.
* GDP-4-dehydro-6-deoxy-D-mannose <=> GDP-4-dehydro-3,6-dideoxy-alpha-D-mannose. GDP-4-dehydro-6-deoxy-D-mannose + L-Glutamate <=> GDP-4-dehydro-3,6-dideoxy-alpha-D-mannose + 2-Oxoglutarate + Ammonia (R11409, EC 4.2.1.168). Catalysed by GDP-4-dehydro-6-deoxy-alpha-D-mannose 3-dehydratase: G3M78_07670.
* N,N'-Diacetyllegionaminate <=> CMP-N,N'-diacetyllegionaminate. CTP + N,N'-Diacetyllegionaminate <=> CMP-N,N'-diacetyllegionaminate + Diphosphate (R10182, EC 2.7.7.82). Catalysed by CMP-N,N'-diacetyllegionaminic acid synthase: G3M78_01115.
* Nitrite <=> Ammonia. Ammonia + 3 NAD+ + 2 H2O <=> Nitrite + 3 NADH + 3 H+ (R00787, EC 1.7.1.4). Catalysed by nitrite reductase [NAD(P)H] small subunit: G3M78_05870.
* Nitrite <=> Ammonia. Ammonia + 3 NADP+ + 2 H2O <=> Nitrite + 3 NADPH + 3 H+ (R00789, EC 1.7.1.4). Catalysed by nitrite reductase [NAD(P)H] small subunit: G3M78_05870.
